AGORA2 Staphylococcus aureus M0408: CoA synthesis
Organism: Staphylococcus aureus M0408
11 reactions and 10 genes.

1. acyl-carrier protein synthase, EC 2.7.8.7
   apoprotein + CoA => acyl carrier protein + H+ + adenosine 3,5-bismonophosphate(4-)  (cytosol)
   Genes: SYY_RS04290

2. 3-methyl-2-oxobutanoate hydroxymethyltransferase, EC 2.1.2.11
   3-methyl-2-oxobutanoate + H2O + 5,10-Methylenetetrahydrofolate => 2-Dehydropantoate + 5,6,7,8-Tetrahydrofolate  (cytosol)
   Genes: 1157028.3.853.peg

3. 2-dehydropantoate 2-reductase, EC 1.1.1.169
   2-Dehydropantoate + H+ + NADPH => NADP+ + (R)-Pantoate  (cytosol)
   Genes: 1157028.3.1004.peg or 1157028.3.852.peg

4. pantothenate synthase, EC 6.3.2.1
   beta-alanine + ATP + (R)-Pantoate => AMP + H+ + (R)-Pantothenate + Diphosphate  (cytosol)
   Genes: 1157028.3.854.peg

5. Pantothenate Kinase, EC 2.7.1.33
   ATP + (R)-Pantothenate => D-4-Phosphopantothenate + ADP + H+  (cytosol)
   Genes: 1157028.3.71_8.peg

6. Phosphopantothenate-Cysteine Ligase, EC 6.3.2.-, 6.3.2.5
   D-4-Phosphopantothenate + ATP + L-cysteine => N-((R)-4-Phosphopantothenoyl)-L-cysteine + AMP + H+ + Diphosphate  (cytosol)
   Genes: SYY_RS14405

7. Phosphopantothenoylcysteine Decarboxylase, EC 4.1.1.36
   N-((R)-4-Phosphopantothenoyl)-L-cysteine + H+ => CO2 + Pantetheine 4-phosphate  (cytosol)
   Genes: 1157028.3.2063.peg

8. Phosphopantetheine Adenylyltransferase (Ec 2.7.7.3)
   ATP + H+ + Pantetheine 4-phosphate => Dephospho-CoA + Diphosphate  (cytosol)
   Genes: 1157028.3.2151_15.peg

9. Dephospho Coenzyme A Kinase, EC 2.7.1.24
   ATP + Dephospho-CoA => ADP + CoA + H+  (cytosol)
   Genes: 1157028.3.1538_12.peg

10. ATP:Pantothenate 4-Phosphotransferase, EC 2.7.1.33
   ATP + pantetheine <=> ADP + H+ + Pantetheine 4-phosphate  (cytosol)
   Genes: 1157028.3.71_8.peg

11. (R)-4-Phosphopantothenate:L-Cysteine Ligase Ec:6.3.2.5
   D-4-Phosphopantothenate + CTP + L-cysteine => N-((R)-4-Phosphopantothenoyl)-L-cysteine + CMP + H+ + Diphosphate  (cytosol)
   Genes: 1157028.3.2063.peg

Genes: SYY_RS04290, 1157028.3.1538_12.peg, 1157028.3.1004.peg, 1157028.3.852.peg, 1157028.3.853.peg, 1157028.3.854.peg, 1157028.3.71_8.peg, 1157028.3.2063.peg, SYY_RS14405, 1157028.3.2151_15.peg